# Biosynthesis of nucleotide sugars - Entomospira entomophila
KEGG pathway eet01250
Organism: Entomospira entomophila (Prokaryotes > Bacteria > Spirochaetota > Entomospira)
Derived from the reference map by orthology, which does not show that the pathway is active here.
Only part of this genome's gene assignments is listed here.
Class: Pathway map

## dTDP-L-Rha biosynthesis, Glc-1P => dTDP-L-Rha (module M00793, partly present)
(1) D-Glucose 1-phosphate => dTDP-glucose. Reaction R02328.
(2) dTDP-glucose => dTDP-4-oxo-6-deoxy-D-glucose. dTDP-glucose <=> dTDP-4-oxo-6-deoxy-D-glucose + H2O (R06513, EC 4.2.1.46). Catalysed by dTDP-glucose 4,6-dehydratase: rfbB (PVA45_03030).
(3) dTDP-4-oxo-6-deoxy-D-glucose <=> dTDP-4-dehydro-beta-L-rhamnose (R06514, EC 5.1.3.13). Catalysed by dTDP-4-dehydrorhamnose 3,5-epimerase: rfbC (PVA45_02345).
(4) dTDP-4-dehydro-beta-L-rhamnose => dTDP-L-rhamnose. dTDP-L-rhamnose + NADP+ <=> dTDP-4-dehydro-beta-L-rhamnose + NADPH + H+ (R02777, EC 1.1.1.133). Catalysed by dTDP-4-dehydrorhamnose reductase: rfbD (PVA45_02340).

## Further reactions
- UDP-N-acetyl-alpha-D-glucosamine => UDP-N-acetyl-3-(1-carboxyvinyl)-D-glucosamine. Phosphoenolpyruvate + UDP-N-acetyl-alpha-D-glucosamine <=> UDP-N-acetyl-3-(1-carboxyvinyl)-D-glucosamine + Orthophosphate (R00660, EC 2.5.1.7). Catalysed by UDP-N-acetylglucosamine 1-carboxyvinyltransferase: murA (PVA45_00890).
- UDP-N-acetyl-3-(1-carboxyvinyl)-D-glucosamine => UDP-N-acetylmuramate. UDP-N-acetylmuramate + NAD+ <=> UDP-N-acetyl-3-(1-carboxyvinyl)-D-glucosamine + NADH + H+ (R03191, EC 1.3.1.98). Catalysed by UDP-N-acetylmuramate dehydrogenase: murB (PVA45_02050).
- UDP-N-acetyl-3-(1-carboxyvinyl)-D-glucosamine => UDP-N-acetylmuramate. UDP-N-acetylmuramate + NADP+ <=> UDP-N-acetyl-3-(1-carboxyvinyl)-D-glucosamine + NADPH + H+ (R03192, EC 1.3.1.98). Catalysed by UDP-N-acetylmuramate dehydrogenase: murB.
- alpha-D-Glucose => alpha-D-Glucose 6-phosphate. ATP + alpha-D-Glucose <=> ADP + alpha-D-Glucose 6-phosphate (R01786, EC 2.7.1.1). Catalysed by hexokinase: PVA45_07980.
- D-Mannose => D-Mannose 6-phosphate. ATP + D-Mannose <=> ADP + D-Mannose 6-phosphate (R01326, EC 2.7.1.1). Catalysed by hexokinase: PVA45_07980.
- UDP-glucose <=> UDP-alpha-D-galactose (R00291, EC 5.1.3.2). Catalysed by UDP-glucose 4-epimerase: galE (PVA45_03775).
- D-Glucose 1-phosphate => ADP-glucose. ATP + D-Glucose 1-phosphate <=> Diphosphate + ADP-glucose (R00948, EC 2.7.7.27). Catalysed by glucose-1-phosphate adenylyltransferase: PVA45_06340.
- D-Fructose => D-Fructose 6-phosphate. ATP + D-Fructose <=> ADP + D-Fructose 6-phosphate (R00760, EC 2.7.1.1). Catalysed by hexokinase: PVA45_07980.
- D-Glucosamine => D-Glucosamine 6-phosphate. ATP + D-Glucosamine <=> ADP + D-Glucosamine 6-phosphate (R01961, EC 2.7.1.1). Catalysed by hexokinase: PVA45_07980.

## Modules complete in this genome
- UDP-Glc biosynthesis, Glc => UDP-Glc (M00549)
